One subsystem of Gut microbiome atlas model msp_0858, a genome-scale metabolic model of [Clostridium] sp. CAG:433 (metagenomic species pangenome msp_0858): 3 reactions.
The model file names no subsystems; reactions are grouped by the subsystem or pathway that their identifiers have in BiGG, VMH, KEGG or MetaCyc, so a group may be only a fragment of its pathway.

1. L-Glutamate racemase, EC 5.1.1.3
   L-Glutamate <=> D-Glutamate  (cytosol)

2. UDP-N-acetylmuramoyl-L-alanine:D-glutamate ligase(ADP-forming), EC 6.3.2.9
   ATP + D-Glutamate + UDP-N-acetylmuramoyl-L-alanine => ADP + Phosphate + H+ + UDP-N-acetylmuramoyl-L-alanyl-D-glutamate  (cytosol)

3. UDP-N-acetylmuramate:L-alanine ligase (ADP-forming), EC 6.3.2.8
   ATP + L-Alanine + UDP-MurNAc => ADP + Phosphate + H+ + UDP-N-acetylmuramoyl-L-alanine  (cytosol)

Subsystem: D-Glutamine and D-glutamate metabolism